Glycerolipid metabolism in Metaclostridioides mangenotii
Subsystem of 1540.0 (lanl/friendlyNets), a genome-scale metabolic model of Metaclostridioides mangenotii. It holds 3 reactions and 4 genes.
The model file names no subsystems; reactions are grouped by the subsystem or pathway that their identifiers have in BiGG, VMH, KEGG or MetaCyc, so a group may be only a fragment of its pathway.

reaction | equation | compartment | EC | gene rule | PMID
rxn00615_c0: ATP:glycerol 3-phosphotransferase | ATP + Glycerol → ADP + H+ + Glycerol-3-phosphate | cytosol | 2.7.1.30 | WP_257430924.1 | -
rxn00763_c0: Glycerol:NAD+ oxidoreductase | NAD + Glycerol ⇌ NADH + H+ + D-Glyceraldehyde | cytosol | 1.1.1.-, 1.1.1.1, 1.1.1.21 | WP_257430711.1 | -
rxn01286_c0: D-Glyceraldehyde:NAD+ oxidoreductase | H2O + NAD + D-Glyceraldehyde → Glycerate + NADH + 2 H+ | cytosol | 1.2.1.3 | WP_257430931.1 or WP_257431672.1 | -

Genes: WP_257430924.1, WP_257430711.1, WP_257430931.1, WP_257431672.1